Glycine, serine and threonine metabolism - Pseudomonas aeruginosa c7447m
KEGG pathway paec00260
Organism: Pseudomonas aeruginosa c7447m (Prokaryotes > Bacteria > other Gammaproteobacteria > Pseudomonas)
Projected from a reference pathway through KEGG orthologs, so not all of it need apply to this organism.
Class: Metabolism > Amino acid metabolism

Serine is derived from 3-phospho-D-glycerate, an intermediate of glycolysis, and glycine is derived from serine. Threonine is an essential amino acid, which animals cannot synthesize. In bacteria and plants, threonine is derived from aspartate.

## Betaine degradation, bacteria, betaine => pyruvate (module M00975, complete in this genome)
Step 1: Betaine => N,N-Dimethylglycine. Betaine + NADH + H+ + Oxygen <=> N,N-Dimethylglycine + NAD+ + Formaldehyde + H2O (R13016, EC 1.14.13.251). Catalysed by glycine betaine monooxygenase A: M802_5594; glycine betaine monooxygenase B: M802_5596.
Step 2: N,N-Dimethylglycine => Sarcosine. N,N-Dimethylglycine + 2 Oxidized ferredoxin + H2O <=> Sarcosine + Formaldehyde + 2 Reduced ferredoxin + 2 H+ (R13028, EC 1.5.7.3). Catalysed by N,N-dimethylglycine/sarcosine dehydrogenase: M802_5581; N,N-dimethylglycine/sarcosine dehydrogenase ferredoxin subunit: M802_5582; N,N-dimethylglycine/sarcosine catabolism electron transfer flavoprotein subunit alpha: M802_5583; N,N-dimethylglycine/sarcosine catabolism electron transfer flavoprotein subunit beta: M802_5584.
Step 3: Sarcosine => Glycine. Sarcosine + H2O + Oxygen <=> Glycine + Formaldehyde + Hydrogen peroxide (R00610, EC 1.5.3.1). Catalysed by sarcosine oxidase, subunit alpha: M802_5602; sarcosine oxidase, subunit beta: M802_5600; sarcosine oxidase, subunit delta: soxD (M802_5601); sarcosine oxidase, subunit gamma: soxG (M802_5603). Alternatively: Sarcosine + Tetrahydrofolate + Oxygen <=> Glycine + 5,10-Methylenetetrahydrofolate + Hydrogen peroxide (R12967, EC 1.5.3.24). Catalysed by sarcosine oxidase, subunit alpha: M802_5602; sarcosine oxidase, subunit beta: M802_5600; sarcosine oxidase, subunit delta: soxD; sarcosine oxidase, subunit gamma: soxG. Alternatively: Sarcosine + 2 Oxidized ferredoxin + H2O <=> Glycine + Formaldehyde + 2 Reduced ferredoxin + 2 H+ (R13029, EC 1.5.7.3). Catalysed by N,N-dimethylglycine/sarcosine dehydrogenase: M802_5581; N,N-dimethylglycine/sarcosine dehydrogenase ferredoxin subunit: M802_5582; N,N-dimethylglycine/sarcosine catabolism electron transfer flavoprotein subunit alpha: M802_5583; N,N-dimethylglycine/sarcosine catabolism electron transfer flavoprotein subunit beta: M802_5584.
Step 4: Glycine <=> L-Serine. 5,10-Methylenetetrahydrofolate + Glycine + H2O <=> Tetrahydrofolate + L-Serine (R00945, EC 2.1.2.1). Catalysed by glycine hydroxymethyltransferase: M802_2514, glyA2 (M802_4752), M802_5599.
Step 5: L-Serine => Pyruvate. L-Serine <=> Pyruvate + Ammonia (R00220, EC 4.3.1.17, 4.3.1.19). Catalysed by L-serine dehydratase: M802_2513, M802_5562; threonine dehydratase: ilvA (M802_1363), ilvA (M802_338), M802_874.

## Threonine biosynthesis, aspartate => homoserine => threonine (module M00018, complete in this genome)
Step 1: L-Aspartate => 4-Phospho-L-aspartate. ATP + L-Aspartate <=> ADP + 4-Phospho-L-aspartate (R00480, EC 2.7.2.4). Catalysed by aspartate kinase: M802_928.
Step 2: 4-Phospho-L-aspartate => L-Aspartate 4-semialdehyde. L-Aspartate 4-semialdehyde + Orthophosphate + NADP+ <=> 4-Phospho-L-aspartate + NADPH + H+ (R02291, EC 1.2.1.11). Catalysed by aspartate-semialdehyde dehydrogenase: asd (M802_3224).
Step 3: L-Aspartate 4-semialdehyde <=> L-Homoserine. L-Homoserine + NAD+ <=> L-Aspartate 4-semialdehyde + NADH + H+ (R01773, EC 1.1.1.3). Catalysed by homoserine dehydrogenase: M802_3857. Alternatively: L-Homoserine + NADP+ <=> L-Aspartate 4-semialdehyde + NADPH + H+ (R01775, EC 1.1.1.3). Catalysed by homoserine dehydrogenase: M802_3857.
Step 4: L-Homoserine => O-Phospho-L-homoserine. ATP + L-Homoserine <=> ADP + O-Phospho-L-homoserine (R01771, EC 2.7.1.39). Catalysed by phosphoserine / homoserine phosphotransferase: thrH (M802_1802); homoserine kinase type II: thrB (M802_5680).
Step 5: O-Phospho-L-homoserine => L-Threonine. O-Phospho-L-homoserine + H2O <=> L-Threonine + Orthophosphate (R01466, EC 4.2.3.1). Catalysed by threonine synthase: thrC (M802_3856).

## Serine biosynthesis, glycerate-3P => serine (module M00020, complete in this genome)
Step 1: 3-Phospho-D-glycerate <=> 3-Phosphonooxypyruvate. 3-Phospho-D-glycerate + NAD+ <=> 3-Phosphonooxypyruvate + NADH + H+ (R01513, EC 1.1.1.95). Catalysed by D-3-phosphoglycerate dehydrogenase / 2-oxoglutarate reductase: M802_323.
Step 2: 3-Phosphonooxypyruvate <=> O-Phospho-L-serine. O-Phospho-L-serine + 2-Oxoglutarate <=> 3-Phosphonooxypyruvate + L-Glutamate (R04173, EC 2.6.1.52). Catalysed by phosphoserine aminotransferase: serC (M802_3276).
Step 3: O-Phospho-L-serine => L-Serine. O-Phospho-L-serine + H2O <=> L-Serine + Orthophosphate (R00582, EC 3.1.3.3). Catalysed by phosphoserine phosphatase: serB (M802_5130); phosphoserine / homoserine phosphotransferase: thrH.

## Betaine biosynthesis, choline => betaine (module M00555, complete in this genome)
Step 1: Choline => Betaine aldehyde. Choline + Acceptor <=> Betaine aldehyde + Reduced acceptor (R01025, EC 1.1.99.1). Catalysed by choline dehydrogenase: betA (M802_5555).
Step 2: Betaine aldehyde => Betaine. Betaine aldehyde + NAD+ + H2O <=> Betaine + NADH + 2 H+ (R02565, EC 1.2.1.8). Catalysed by betaine-aldehyde dehydrogenase: betB (M802_5556). Alternatively: Betaine aldehyde + NADP+ + H2O <=> Betaine + NADPH + 2 H+ (R02566, EC 1.2.1.8). Catalysed by betaine-aldehyde dehydrogenase: betB.

## Glycine cleavage system (module M00621, complete in this genome)
Step 1: Glycine + Lipoylprotein <=> [Protein]-S8-aminomethyldihydrolipoyllysine + CO2 (R03425, EC 1.4.4.2). Catalysed by glycine cleavage system P protein (glycine dehydrogenase): gcvP (M802_2515), gcvP (M802_5389).
Step 2: [Protein]-S8-aminomethyldihydrolipoyllysine + Tetrahydrofolate <=> Dihydrolipoylprotein + 5,10-Methylenetetrahydrofolate + Ammonia (R04125, EC 2.1.2.10). Catalysed by glycine cleavage system T protein (aminomethyltransferase): gcvT (M802_2512), gcvT (M802_5391).
Step 3: Dihydrolipoylprotein => Lipoylprotein. Dihydrolipoylprotein + NAD+ <=> Lipoylprotein + NADH + H+ (R03815, EC 1.8.1.4). Catalysed by dihydrolipoyl dehydrogenase: lpdA (M802_1629), lpdA (M802_2320), lpdA (M802_4996).
Step 4: From the substrate of step 2: Glycine + Tetrahydrofolate => Ammonia + 5,10-Methylenetetrahydrofolate. Glycine + Tetrahydrofolate + NAD+ <=> 5,10-Methylenetetrahydrofolate + Ammonia + CO2 + NADH + H+ (R01221, EC 1.4.1.27). Catalysed by glycine cleavage system P protein (glycine dehydrogenase): gcvP; dihydrolipoyl dehydrogenase: lpdA; glycine cleavage system T protein (aminomethyltransferase): gcvT; glycine cleavage system H protein: gcvH (M802_2516), M802_4960, gcvH (M802_5390).

## Cysteine biosynthesis, homocysteine + serine => cysteine (module M00338, complete in this genome)
Step 1: L-Serine + L-Homocysteine => L-Cystathionine. L-Serine + L-Homocysteine <=> L-Cystathionine + H2O (R01290, EC 4.2.1.22). Catalysed by cystathionine beta-synthase: M802_409.
Step 2: L-Cystathionine <=> L-Cysteine. L-Cystathionine + H2O <=> L-Cysteine + Ammonia + 2-Oxobutanoate (R01001, EC 4.4.1.1). Catalysed by cystathionine gamma-lyase: metC (M802_410).

## Further reactions
L-Aspartate 4-semialdehyde => L-2,4-Diaminobutanoate. L-Glutamate + L-Aspartate 4-semialdehyde <=> 2-Oxoglutarate + L-2,4-Diaminobutanoate (R06977, EC 2.6.1.76). Catalysed by diaminobutyrate-2-oxoglutarate transaminase: M802_2482.
L-Threonine <=> Glycine. L-Threonine <=> Glycine + Acetaldehyde (R00751, EC 4.1.2.48). Catalysed by threonine aldolase: ltaE (M802_5597), M802_926.
Aminoacetone => Methylglyoxal. Aminoacetone + H2O + Oxygen <=> Methylglyoxal + Ammonia + Hydrogen peroxide (R02529, EC 1.4.3.4). Catalysed by monoamine oxidase: M802_431.
Glycine <=> L-Allothreonine. L-Allothreonine <=> Glycine + Acetaldehyde (R06171, EC 4.1.2.48). Catalysed by threonine aldolase: ltaE, M802_926.
L-Threonine => 2-Oxobutanoate. L-Threonine <=> 2-Oxobutanoate + Ammonia (R00996, EC 4.3.1.19). Catalysed by threonine dehydratase: ilvA, M802_874.
D-Serine <=> Pyruvate. D-Serine <=> Pyruvate + Ammonia (R00221, EC 4.3.1.18). Catalysed by D-serine dehydratase: dsdA (M802_3475).
L-Serine => L-Cysteine. L-Serine + Hydrogen sulfide <=> L-Cysteine + H2O (R00891, EC 4.2.1.22). Catalysed by cystathionine beta-synthase: M802_409.
L-Serine => Phosphatidylserine. CDP-diacylglycerol + L-Serine <=> CMP + Phosphatidylserine (R01800, EC 2.7.8.8). Catalysed by CDP-diacylglycerol---serine O-phosphatidyltransferase: pssA (M802_4854).
L-Serine => L-Tryptophan. L-Serine + Indoleglycerol phosphate <=> L-Tryptophan + D-Glyceraldehyde 3-phosphate + H2O (R02722, EC 4.2.1.20). Catalysed by tryptophan synthase alpha chain: trpA (M802_36); tryptophan synthase beta chain: trpB (M802_37).
D-Glycerate <=> Hydroxypyruvate. D-Glycerate + NAD+ <=> Hydroxypyruvate + NADH + H+ (R01388, EC 1.1.1.29, 1.1.1.81). Catalysed by glycerate dehydrogenase: M802_4777; glyoxylate/hydroxypyruvate/2-ketogluconate reductase: M802_4023.
D-Glycerate <=> Hydroxypyruvate. D-Glycerate + NADP+ <=> Hydroxypyruvate + NADPH + H+ (R01392, EC 1.1.1.79, 1.1.1.81). Catalysed by glyoxylate/hydroxypyruvate/2-ketogluconate reductase: M802_4023.
D-Glycerate => 2-Phospho-D-glycerate. D-Glycerate + ATP <=> 2-Phospho-D-glycerate + ADP (R08572, EC 2.7.1.165). Catalysed by glycerate 2-kinase: M802_1086; glycerate 2-kinase: M802_1538.
2-Phospho-D-glycerate <=> 3-Phospho-D-glycerate (R01518, EC 5.4.2.12). Catalysed by 2,3-bisphosphoglycerate-independent phosphoglycerate mutase: gpmI (M802_5302).

## Compounds on the reference map, across all species
CO2; Ammonia; Pyruvate; Glycine; Glyoxylate; L-Aspartate; L-Serine; L-Tryptophan; L-Cysteine; Tetrahydrofolate; 2-Oxobutanoate; Choline; 5,10-Methylenetetrahydrofolate; Hydroxypyruvate; L-Threonine; 3-Phospho-D-glycerate; Sarcosine; D-Glycerate; L-Homoserine; Creatine; 5-Aminolevulinate; L-Aspartate 4-semialdehyde; Methylglyoxal; Betaine aldehyde; Guanidinoacetate; 2-Phospho-D-glycerate; Betaine; D-Serine; 1,3-Diaminopropane; O-Phospho-L-serine; N,N-Dimethylglycine; O-Phospho-L-homoserine; [Protein]-S8-aminomethyldihydrolipoyllysine; Aminoacetone; Lipoylprotein; L-Cystathionine; Phosphatidylserine; Dihydrolipoylprotein; 4-Phospho-L-aspartate; (R)-1-Aminopropan-2-ol; 3-Phosphonooxypyruvate; L-2,4-Diaminobutanoate; L-2-Amino-3-oxobutanoic acid; L-Allothreonine; Ectoine; N(gamma)-Acetyldiaminobutyrate; 5-Hydroxyectoine; N(alpha)-Acetyl-L-2,4-diaminobutyrate

## Modules complete in this genome
Serine biosynthesis, glycerate-3P => serine (M00020)
Cysteine biosynthesis, homocysteine + serine => cysteine (M00338)
Threonine biosynthesis, aspartate => homoserine => threonine (M00018)
Betaine biosynthesis, choline => betaine (M00555)
Glycine cleavage system (M00621)
Betaine degradation, bacteria, betaine => pyruvate (M00975)

## Related pathways
Glycolysis / Gluconeogenesis; Citrate cycle (TCA cycle); Purine metabolism; Alanine, aspartate and glutamate metabolism; Cysteine and methionine metabolism; Valine, leucine and isoleucine biosynthesis; Lysine biosynthesis; Arginine and proline metabolism; Cyanoamino acid metabolism; D-Amino acid metabolism; Glycerophospholipid metabolism; Sphingolipid metabolism; Pyruvate metabolism; Glyoxylate and dicarboxylate metabolism; Propanoate metabolism; Methane metabolism; Porphyrin metabolism; Sulfur metabolism
